# Glycolysis / Gluconeogenesis - Pseudoalteromonas sp. A25
KEGG pathway psaz00010
Organism: Pseudoalteromonas sp. A25 (Prokaryotes > Bacteria > other Gammaproteobacteria > Pseudoalteromonas)
The steps and any description are KEGG's general ones. This genome's genes are matched to them by orthology.
Class: Metabolism > Carbohydrate metabolism

[Glycolysis (Embden-Meyerhof pathway), glucose => pyruvate (module M00001, complete in this genome)]
1) alpha-D-Glucose => alpha-D-Glucose 6-phosphate. ATP + alpha-D-Glucose <=> ADP + alpha-D-Glucose 6-phosphate (R01786, EC 2.7.1.2). Catalysed by glucokinase: glk (PA25_12540).
2) alpha-D-Glucose 6-phosphate <=> D-Fructose 6-phosphate (R13199, EC 5.3.1.9). Catalysed by glucose-6-phosphate isomerase: pgi (PA25_11670).
3) D-Fructose 6-phosphate => D-Fructose 1,6-bisphosphate. ATP + D-Fructose 6-phosphate <=> ADP + D-Fructose 1,6-bisphosphate (R00756, EC 2.7.1.11). Catalysed by 6-phosphofructokinase 1: pfkA (PA25_08080).
4) D-Fructose 1,6-bisphosphate <=> Glycerone phosphate + D-Glyceraldehyde 3-phosphate (R01068, EC 4.1.2.13). Catalysed by fructose-bisphosphate aldolase, class II: fba (PA25_27260).
5) Glycerone phosphate <=> D-Glyceraldehyde 3-phosphate. D-Glyceraldehyde 3-phosphate <=> Glycerone phosphate (R01015, EC 5.3.1.1). Catalysed by triosephosphate isomerase (TIM): tpiA (PA25_11450).
6) D-Glyceraldehyde 3-phosphate <=> 3-Phospho-D-glyceroyl phosphate. D-Glyceraldehyde 3-phosphate + Orthophosphate + NAD+ <=> 3-Phospho-D-glyceroyl phosphate + NADH + H+ (R01061, EC 1.2.1.12). Catalysed by glyceraldehyde 3-phosphate dehydrogenase (phosphorylating): gapB (PA25_12670), gapA_2 (PA25_20890).
7) 3-Phospho-D-glyceroyl phosphate <=> 3-Phospho-D-glycerate. ATP + 3-Phospho-D-glycerate <=> ADP + 3-Phospho-D-glyceroyl phosphate (R01512, EC 2.7.2.3). Catalysed by phosphoglycerate kinase: pgk (PA25_27270).
8) 3-Phospho-D-glycerate <=> 2-Phospho-D-glycerate. 2-Phospho-D-glycerate <=> 3-Phospho-D-glycerate (R01518, EC 5.4.2.12). Catalysed by 2,3-bisphosphoglycerate-independent phosphoglycerate mutase: gpmI (PA25_27090).
9) 2-Phospho-D-glycerate <=> Phosphoenolpyruvate. 2-Phospho-D-glycerate <=> Phosphoenolpyruvate + H2O (R00658, EC 4.2.1.11). Catalysed by enolase 1/2/3: eno (PA25_10210).
10) Phosphoenolpyruvate => Pyruvate. ATP + Pyruvate <=> ADP + Phosphoenolpyruvate (R00200, EC 2.7.1.40). Catalysed by pyruvate kinase: PA25_18490.

[Gluconeogenesis, oxaloacetate => fructose-6P (module M00003, complete in this genome)]
1) Oxaloacetate => Phosphoenolpyruvate. ATP + Oxaloacetate <=> ADP + Phosphoenolpyruvate + CO2 (R00341, EC 4.1.1.49). Catalysed by phosphoenolpyruvate carboxykinase (ATP): pckA (PA25_02190).
2) Phosphoenolpyruvate <=> 2-Phospho-D-glycerate. Reaction R00658 (eno), as in step 9 of module M00001.
3) 2-Phospho-D-glycerate <=> 3-Phospho-D-glycerate. Reaction R01518 (gpmI), as in step 8 of module M00001.
4) 3-Phospho-D-glycerate <=> 3-Phospho-D-glyceroyl phosphate. Reaction R01512 (pgk), as in step 7 of module M00001.
5) 3-Phospho-D-glyceroyl phosphate <=> D-Glyceraldehyde 3-phosphate. Reaction R01061 (gapB, gapA_2), as in step 6 of module M00001.
6) D-Glyceraldehyde 3-phosphate <=> Glycerone phosphate. Reaction R01015 (tpiA), as in step 5 of module M00001.
7) Glycerone phosphate + D-Glyceraldehyde 3-phosphate <=> D-Fructose 1,6-bisphosphate. Reaction R01068 (fba), as in step 4 of module M00001.
8) D-Fructose 1,6-bisphosphate => D-Fructose 6-phosphate. D-Fructose 1,6-bisphosphate + H2O <=> D-Fructose 6-phosphate + Orthophosphate (R00762, EC 3.1.3.11). Catalysed by fructose-1,6-bisphosphatase I: fbp (PA25_28790).

[Pyruvate oxidation, pyruvate => acetyl-CoA (module M00307, complete in this genome)]
1) Pyruvate + Thiamin diphosphate => 2-(alpha-Hydroxyethyl)thiamine diphosphate. Pyruvate + Thiamin diphosphate <=> 2-(alpha-Hydroxyethyl)thiamine diphosphate + CO2 (R00014, EC 1.2.4.1). Catalysed by pyruvate dehydrogenase E1 component: PA25_26270.
2) 2-(alpha-Hydroxyethyl)thiamine diphosphate + Enzyme N6-(lipoyl)lysine <=> [Dihydrolipoyllysine-residue acetyltransferase] S-acetyldihydrolipoyllysine + Thiamin diphosphate (R03270, EC 1.2.4.1). Catalysed by pyruvate dehydrogenase E1 component: PA25_26270.
3) [Dihydrolipoyllysine-residue acetyltransferase] S-acetyldihydrolipoyllysine <=> Acetyl-CoA + Enzyme N6-(dihydrolipoyl)lysine. Acetyl-CoA + Enzyme N6-(dihydrolipoyl)lysine <=> CoA + [Dihydrolipoyllysine-residue acetyltransferase] S-acetyldihydrolipoyllysine (R02569, EC 2.3.1.12). Catalysed by pyruvate dehydrogenase E2 component (dihydrolipoyllysine-residue acetyltransferase): PA25_26260.
  Alternative to steps 1-3: Pyruvate => Acetyl-CoA. Pyruvate + CoA + NAD+ <=> Acetyl-CoA + CO2 + NADH + H+ (R00209, EC 1.2.1.104). Catalysed by pyruvate dehydrogenase E1 component: PA25_26270; dihydrolipoyl dehydrogenase: lpdA (PA25_26250); pyruvate dehydrogenase E2 component (dihydrolipoyllysine-residue acetyltransferase): PA25_26260.
4) Enzyme N6-(dihydrolipoyl)lysine <=> Enzyme N6-(lipoyl)lysine. Enzyme N6-(dihydrolipoyl)lysine + NAD+ <=> Enzyme N6-(lipoyl)lysine + NADH + H+ (R07618, EC 1.8.1.4). Catalysed by dihydrolipoyl dehydrogenase: lpdA.

[Further reactions]
  beta-D-Glucose => beta-D-Glucose 6-phosphate. ATP + beta-D-Glucose <=> ADP + beta-D-Glucose 6-phosphate (R01600, EC 2.7.1.2). Catalysed by glucokinase: glk.
  alpha-D-Glucose 6-phosphate <=> beta-D-Glucose 6-phosphate (R02739, EC 5.1.3.15, 5.3.1.9). Catalysed by glucose-6-phosphate 1-epimerase: PA25_31810; glucose-6-phosphate isomerase: pgi.
  alpha-D-Glucose 6-phosphate <=> beta-D-Fructose 6-phosphate (R02740, EC 5.3.1.9). Catalysed by glucose-6-phosphate isomerase: pgi.
  Pyruvate <=> Phosphoenolpyruvate. ATP + Pyruvate + H2O <=> AMP + Phosphoenolpyruvate + Orthophosphate (R00199, EC 2.7.9.2). Catalysed by pyruvate, water dikinase: ppsA (PA25_39320).
  Acetate => Acetyl-CoA. ATP + Acetate + CoA <=> AMP + Diphosphate + Acetyl-CoA (R00235, EC 6.2.1.1). Catalysed by acetyl-CoA synthetase: acsA (PA25_27360).
  Ethanol <=> Acetaldehyde. Ethanol + NAD+ <=> Acetaldehyde + NADH + H+ (R00754, EC 1.1.1.1). Catalysed by S-(hydroxymethyl)glutathione dehydrogenase / alcohol dehydrogenase: frmA (PA25_13960).
  D-Glucose 1-phosphate <=> alpha-D-Glucose 6-phosphate (R00959, EC 5.4.2.2). Catalysed by phosphoglucomutase: pgm (PA25_15260).

[Modules complete in this genome]
  Glycolysis, core module involving three-carbon compounds (M00002)
  Gluconeogenesis, oxaloacetate => fructose-6P (M00003)
  Glycolysis (Embden-Meyerhof pathway), glucose => pyruvate (M00001)
  Pyruvate oxidation, pyruvate => acetyl-CoA (M00307)
